One subsystem of AGORA2 Porphyromonadaceae nov ERR2221374, a genome-scale metabolic model of Porphyromonadaceae nov ERR2221374, version 2.01: 103 reactions and 15 genes.
Reactions are grouped by the subsystem they have in other AGORA2 strains.

- H+ + NADH + trans-Dec-2-enoyl-[acyl-carrier protein] => Decanoyl-ACP (n-C10:0ACP) + NAD+ in the cytoplasm. enoyl-[acyl-carrier-protein] reductase (NADH) (n-C10:0) (EC 1.3.1.9), encoded by ERR2221374.contigs.RAST.CDS.3024. MetaNetX MNXR68768.
- Decanoyl-ACP (n-C10:0ACP) + H+ + Malonyl-[acyl-carrier protein] => 3-Oxododecanoyl-[acyl-carrier protein] + acyl carrier protein + CO2 in the cytoplasm. 3-oxoacyl-[acyl-carrier-protein] synthase (n-C12:0) (EC 2.3.1.41), encoded by (ERR2221374.contigs.RAST.CDS.1830 or ERR2221374.contigs.RAST.CDS.2019 or ERR2221374.contigs.RAST.CDS.3310) and ERR2221374.contigs.RAST.CDS.879. MetaNetX MNXR81381.
- 3-Oxododecanoyl-[acyl-carrier protein] + H+ + NADPH <=> (R)-3-Hydroxydodecanoyl-[acyl-carrier protein] + NADP+ in the cytoplasm. 3-oxoacyl-[acyl-carrier-protein] reductase (n-C12:0) (EC 1.1.1.100), encoded by ERR2221374.contigs.RAST.CDS.2927 or ERR2221374.contigs.RAST.CDS.1827 or ERR2221374.contigs.RAST.CDS.1227 or ERR2221374.contigs.RAST.CDS.1826. MetaNetX MNXR68184.
- acyl carrier protein + CO2 + H2O + Myristoyl-ACP (n-C14:0ACP) + 2 NADP+ => Dodecanoyl-ACP (n-C12:0ACP) + 3 H+ + Malonyl-[acyl-carrier protein] + 2 NADPH in the cytoplasm. Fatty-acyl-ACP synthase (n-C14:0ACP), reversed, no gene assigned. MetaNetX MNXR55397.
- Dodecanoyl-ACP (n-C12:0ACP) + H+ + Malonyl-[acyl-carrier protein] => 3-Oxotetradecanoyl-[acyl-carrier protein] + acyl carrier protein + CO2 in the cytoplasm. 3-oxoacyl-[acyl-carrier-protein] synthase (n-C14:0) (EC 2.3.1.41), encoded by (ERR2221374.contigs.RAST.CDS.3310 or ERR2221374.contigs.RAST.CDS.1830 or ERR2221374.contigs.RAST.CDS.2019) and ERR2221374.contigs.RAST.CDS.879. MetaNetX MNXR81382.
- 3-Oxotetradecanoyl-[acyl-carrier protein] + H+ + NADPH <=> (R)-3-Hydroxytetradecanoyl-[acyl-carrier protein] + NADP+ in the cytoplasm. 3-oxoacyl-[acyl-carrier-protein] reductase (n-C14:0) (EC 1.1.1.100), encoded by ERR2221374.contigs.RAST.CDS.1227 or ERR2221374.contigs.RAST.CDS.1827 or ERR2221374.contigs.RAST.CDS.2927 or ERR2221374.contigs.RAST.CDS.1826. MetaNetX MNXR68185.
- H+ + Malonyl-[acyl-carrier protein] + Octanoyl-ACP (n-C8:0ACP) => 3-Oxodecanoyl-[acyl-carrier protein] + acyl carrier protein + CO2 in the cytoplasm. 3-oxoacyl-[acyl-carrier-protein] synthase (n-C10:0) (EC 2.3.1.41), encoded by ERR2221374.contigs.RAST.CDS.879 and (ERR2221374.contigs.RAST.CDS.3310 or ERR2221374.contigs.RAST.CDS.2019 or ERR2221374.contigs.RAST.CDS.1830). MetaNetX MNXR81380.
- 3-Oxodecanoyl-[acyl-carrier protein] + H+ + NADPH <=> (R)-3-Hydroxydecanoyl-[acyl-carrier protein] + NADP+ in the cytoplasm. 3-oxoacyl-[acyl-carrier-protein] reductase (n-C10:0) (EC 1.1.1.100), encoded by ERR2221374.contigs.RAST.CDS.2927 or ERR2221374.contigs.RAST.CDS.1227 or ERR2221374.contigs.RAST.CDS.1827 or ERR2221374.contigs.RAST.CDS.1826. MetaNetX MNXR68183.
- 10-methyl-undecanoyl-ACP + H+ + Malonyl-[acyl-carrier protein] => 12-methyl-3-oxo-tridecanoyl-ACP + acyl carrier protein + CO2 in the cytoplasm. 10-methyl-undecanoyl-ACPmalonyl-[acyl-carrier-protein] C-acyltransferase (decarboxylating) (EC 2.3.1.41), encoded by (ERR2221374.contigs.RAST.CDS.3310 or ERR2221374.contigs.RAST.CDS.2019 or ERR2221374.contigs.RAST.CDS.1830) and ERR2221374.contigs.RAST.CDS.879. MetaNetX MNXR47572.
- 12-methyl-3-oxo-tridecanoyl-ACP + H+ + NADPH <=> 12-methyl-3-hydroxy-tridecanoyl-ACP + NADP+ in the cytoplasm. 12-methyl-3-oxo-tridecanoyl-ACPNADP+ oxidoreductase (EC 1.1.1.100), encoded by ERR2221374.contigs.RAST.CDS.2927 or ERR2221374.contigs.RAST.CDS.1827 or ERR2221374.contigs.RAST.CDS.1227 or ERR2221374.contigs.RAST.CDS.1826. MetaNetX MNXR27700.
- 10-methyl-dodecanoyl-ACP + H+ + Malonyl-[acyl-carrier protein] => 12-methyl-3-oxo-tetra-decanoyl-ACP + acyl carrier protein + CO2 in the cytoplasm. 10-methyl-dodecanoyl-ACPmalonyl-[acyl-carrier-protein] C-acyltransferase (decarboxylating) (EC 2.3.1.41), encoded by (ERR2221374.contigs.RAST.CDS.1830 or ERR2221374.contigs.RAST.CDS.2019 or ERR2221374.contigs.RAST.CDS.3310) and ERR2221374.contigs.RAST.CDS.879. MetaNetX MNXR47558.
- 12-methyl-3-oxo-tetra-decanoyl-ACP + H+ + NADPH <=> 12-methyl-3-hydroxy-tetra-decanoyl-ACP + NADP+ in the cytoplasm. 12-methyl-3-oxo-tetra-decanoyl-ACPNADP+ oxidoreductase (EC 1.1.1.100), encoded by ERR2221374.contigs.RAST.CDS.2927 or ERR2221374.contigs.RAST.CDS.1827 or ERR2221374.contigs.RAST.CDS.1227 or ERR2221374.contigs.RAST.CDS.1826. MetaNetX MNXR27650.
- 12-methyl-3-hydroxy-tetra-decanoyl-ACP => 12-methyl-trans-tetra-dec-2-enoyl-ACP + H2O in the cytoplasm. 12-methyl-3-hydroxy-tetra-decanoyl-ACP hydro-lyase (EC 4.2.1.59), no gene assigned. MetaNetX MNXR27651.
- 12-methyl-trans-tetra-dec-2-enoyl-ACP + H+ + NADH => 12-methyl-tetra-decanoyl-ACP + NAD+ in the cytoplasm. 12-methyl-trans-tetra-dec-2-enoyl-ACPNAD+ oxidoreductase (A-specific) (EC 1.3.1.9), encoded by ERR2221374.contigs.RAST.CDS.3024. MetaNetX MNXR27711.
- 12-methyl-tetra-decanoyl-ACP + H+ + Malonyl-[acyl-carrier protein] => 14-methyl-3-oxo-hexa-decanoyl-ACP + acyl carrier protein + CO2 in the cytoplasm. 12-methyl-tetra-decanoyl-ACPmalonyl-[acyl-carrier-protein] C-acyltransferase (decarboxylating) (EC 2.3.1.41), encoded by ERR2221374.contigs.RAST.CDS.879 and (ERR2221374.contigs.RAST.CDS.1830 or ERR2221374.contigs.RAST.CDS.2019 or ERR2221374.contigs.RAST.CDS.3310). MetaNetX MNXR47559.
- 14-methyl-3-oxo-hexa-decanoyl-ACP + H+ + NADPH <=> 14-methyl-3-hydroxy-hexa-decanoyl-ACP + NADP+ in the cytoplasm. 14-methyl-3-oxo-hexa-decanoyl-ACPNADP+ oxidoreductase (EC 1.1.1.100), encoded by ERR2221374.contigs.RAST.CDS.1826 or ERR2221374.contigs.RAST.CDS.2927 or ERR2221374.contigs.RAST.CDS.1227 or ERR2221374.contigs.RAST.CDS.1827. MetaNetX MNXR27654.
- 14-methyl-3-hydroxy-hexa-decanoyl-ACP => 14-methyl-trans-hexa-dec-2-enoyl-ACP + H2O in the cytoplasm. 14-methyl-3-hydroxy-hexa-decanoyl-ACP hydro-lyase (EC 4.2.1.59), no gene assigned. MetaNetX MNXR27655.
- 14-methyl-trans-hexa-dec-2-enoyl-ACP + H+ + NADH => 14-methyl-hexa-decanoyl-ACP + NAD+ in the cytoplasm. 14-methyl-trans-hexa-dec-2-enoyl-ACPNAD+ oxidoreductase (A-specific) (EC 1.3.1.9), encoded by ERR2221374.contigs.RAST.CDS.3024. MetaNetX MNXR27712.
- 11-methyl-dodecanoyl-ACP + H+ + Malonyl-[acyl-carrier protein] => 13-methyl-3-oxo-tetra-decanoyl-ACP + acyl carrier protein + CO2 in the cytoplasm. 11-methyl-dodecanoyl-ACPmalonyl-[acyl-carrier-protein] C-acyltransferase (decarboxylating) (EC 2.3.1.41), encoded by (ERR2221374.contigs.RAST.CDS.1830 or ERR2221374.contigs.RAST.CDS.2019 or ERR2221374.contigs.RAST.CDS.3310) and ERR2221374.contigs.RAST.CDS.879. MetaNetX MNXR47565.
- 13-methyl-3-oxo-tetra-decanoyl-ACP + H+ + NADPH <=> 13-methyl-3-hydroxy-tetra-decanoyl-ACP + NADP+ in the cytoplasm. 13-methyl-3-oxo-tetra-decanoyl-ACPNADP+ oxidoreductase (EC 1.1.1.100), encoded by ERR2221374.contigs.RAST.CDS.1826 or ERR2221374.contigs.RAST.CDS.2927 or ERR2221374.contigs.RAST.CDS.1227 or ERR2221374.contigs.RAST.CDS.1827. MetaNetX MNXR27675.
- 13-methyl-3-hydroxy-tetra-decanoyl-ACP => 13-methyl-trans-tetra-dec-2-enoyl-ACP + H2O in the cytoplasm. 13-methyl-3-hydroxy-tetra-decanoyl-ACP hydro-lyase (EC 4.2.1.59), no gene assigned. MetaNetX MNXR27676.
- 13-methyl-trans-tetra-dec-2-enoyl-ACP + H+ + NADH => 13-methyl-tetra-decanoyl-ACP + NAD+ in the cytoplasm. 13-methyl-trans-tetra-dec-2-enoyl-ACPNAD+ oxidoreductase (A-specific) (EC 1.3.1.9), encoded by ERR2221374.contigs.RAST.CDS.3024. MetaNetX MNXR27717.
- 13-methyl-tetra-decanoyl-ACP + H+ + Malonyl-[acyl-carrier protein] => 15-methyl-3-oxo-hexa-decanoyl-ACP + acyl carrier protein + CO2 in the cytoplasm. 13-methyl-tetra-decanoyl-ACPmalonyl-[acyl-carrier-protein] C-acyltransferase (decarboxylating) (EC 2.3.1.41), encoded by (ERR2221374.contigs.RAST.CDS.2019 or ERR2221374.contigs.RAST.CDS.1830 or ERR2221374.contigs.RAST.CDS.3310) and ERR2221374.contigs.RAST.CDS.879. MetaNetX MNXR47566.
- 15-methyl-3-oxo-hexa-decanoyl-ACP + H+ + NADPH <=> 15-methyl-3-hydroxy-hexa-decanoyl-ACP + NADP+ in the cytoplasm. 15-methyl-3-oxo-hexa-decanoyl-ACPNADP+ oxidoreductase (EC 1.1.1.100), encoded by ERR2221374.contigs.RAST.CDS.2927 or ERR2221374.contigs.RAST.CDS.1827 or ERR2221374.contigs.RAST.CDS.1227 or ERR2221374.contigs.RAST.CDS.1826. MetaNetX MNXR27679.
- 15-methyl-3-hydroxy-hexa-decanoyl-ACP => 15-methyl-trans-hexa-dec-2-enoyl-ACP + H2O in the cytoplasm. 15-methyl-3-hydroxy-hexa-decanoyl-ACP hydro-lyase (EC 4.2.1.59), no gene assigned. MetaNetX MNXR27680.
- 15-methyl-trans-hexa-dec-2-enoyl-ACP + H+ + NADH => 15-methyl-hexa-decanoyl-ACP + NAD+ in the cytoplasm. 15-methyl-trans-hexa-dec-2-enoyl-ACPNAD+ oxidoreductase (A-specific) (EC 1.3.1.9), encoded by ERR2221374.contigs.RAST.CDS.3024. MetaNetX MNXR27718.
- 12-methyl-tridecanoyl-ACP + H+ + Malonyl-[acyl-carrier protein] => 14-methyl-3-oxo-pentadecanoyl-ACP + acyl carrier protein + CO2 in the cytoplasm. 12-methyl-tridecanoyl-ACPmalonyl-[acyl-carrier-protein] C-acyltransferase (decarboxylating) (EC 2.3.1.41), encoded by (ERR2221374.contigs.RAST.CDS.3310 or ERR2221374.contigs.RAST.CDS.1830 or ERR2221374.contigs.RAST.CDS.2019) and ERR2221374.contigs.RAST.CDS.879. MetaNetX MNXR47573.
- 14-methyl-3-oxo-pentadecanoyl-ACP + H+ + NADPH <=> 14-methyl-3-hydroxy-pentadecanoyl-ACP + NADP+ in the cytoplasm. 14-methyl-3-oxo-pentadecanoyl-ACPNADP+ oxidoreductase (EC 1.1.1.100), encoded by ERR2221374.contigs.RAST.CDS.1227 or ERR2221374.contigs.RAST.CDS.1827 or ERR2221374.contigs.RAST.CDS.2927 or ERR2221374.contigs.RAST.CDS.1826. MetaNetX MNXR27704.
- H+ + Malonyl-[acyl-carrier protein] + Myristoyl-ACP (n-C14:0ACP) => 3-Oxohexadecanoyl-[acyl-carrier protein] + acyl carrier protein + CO2 in the cytoplasm. 3-oxoacyl-[acyl-carrier-protein] synthase (n-C16:0) (EC 2.3.1.41), encoded by ERR2221374.contigs.RAST.CDS.879 and (ERR2221374.contigs.RAST.CDS.3310 or ERR2221374.contigs.RAST.CDS.1830 or ERR2221374.contigs.RAST.CDS.2019). MetaNetX MNXR81383.
- 3-Oxohexadecanoyl-[acyl-carrier protein] + H+ + NADPH <=> R-3-hydroxypalmitoyl-[acyl-carrier protein] + NADP+ in the cytoplasm. 3-oxoacyl-[acyl-carrier-protein] reductase (n-C16:0) (EC 1.1.1.100), encoded by ERR2221374.contigs.RAST.CDS.1827 or ERR2221374.contigs.RAST.CDS.1227 or ERR2221374.contigs.RAST.CDS.2927 or ERR2221374.contigs.RAST.CDS.1826. MetaNetX MNXR68186.
- H+ + Malonyl-[acyl-carrier protein] + Palmitoyl-ACP (n-C16:0ACP) => 3-Oxooctadecanoyl-[acyl-carrier protein] + acyl carrier protein + CO2 in the cytoplasm. 3-oxoacyl-[acyl-carrier-protein] synthase (n-C18:0) (EC 2.3.1.41), encoded by (ERR2221374.contigs.RAST.CDS.1830 or ERR2221374.contigs.RAST.CDS.2019 or ERR2221374.contigs.RAST.CDS.3310) and ERR2221374.contigs.RAST.CDS.879. MetaNetX MNXR79893.
- 3-Oxooctadecanoyl-[acyl-carrier protein] + H+ + NADPH <=> (R)-3-Hydroxyoctadecanoyl-[acyl-carrier protein] + NADP+ in the cytoplasm. 3-oxoacyl-[acyl-carrier-protein] reductase (n-C18:0) (EC 1.1.1.100), encoded by ERR2221374.contigs.RAST.CDS.1826 or ERR2221374.contigs.RAST.CDS.2927 or ERR2221374.contigs.RAST.CDS.1227 or ERR2221374.contigs.RAST.CDS.1827. MetaNetX MNXR27735.
- 2-methylpropionyl-ACP,isobutyryl-ACP + H+ + Malonyl-[acyl-carrier protein] => 4-methyl-3-oxo-pentanoyl-ACP + acyl carrier protein + CO2 in the cytoplasm. 2-methylpropionyl-ACPmalonyl-[acyl-carrier-protein] C-acyltransferase (decarboxylating) (EC 2.3.1.41), encoded by ERR2221374.contigs.RAST.CDS.879 and (ERR2221374.contigs.RAST.CDS.2019 or ERR2221374.contigs.RAST.CDS.1830 or ERR2221374.contigs.RAST.CDS.3310). MetaNetX MNXR47568.
- 4-methyl-3-oxo-pentanoyl-ACP + H+ + NADPH <=> 4-methyl-3-hydroxy-pentanoyl-ACP + NADP+ in the cytoplasm. 4-methyl-3-oxo-pentanoyl-ACPNADP+ oxidoreductase (EC 1.1.1.100), encoded by ERR2221374.contigs.RAST.CDS.2927 or ERR2221374.contigs.RAST.CDS.1827 or ERR2221374.contigs.RAST.CDS.1227 or ERR2221374.contigs.RAST.CDS.1826. MetaNetX MNXR27684.
- 3-methylbutanoyl-ACP,isovaleryl-ACP + H+ + Malonyl-[acyl-carrier protein] => 5-methyl-3-oxo-hexanoyl-ACP + acyl carrier protein + CO2 in the cytoplasm. 3-methylbutanoyl-ACPmalonyl-[acyl-carrier-protein] C-acyltransferase (decarboxylating) (EC 2.3.1.41), encoded by ERR2221374.contigs.RAST.CDS.879 and (ERR2221374.contigs.RAST.CDS.3310 or ERR2221374.contigs.RAST.CDS.1830 or ERR2221374.contigs.RAST.CDS.2019). MetaNetX MNXR47561.
- 5-methyl-3-oxo-hexanoyl-ACP + H+ + NADPH <=> 5-methyl-3-hydroxy-hexanoyl-ACP + NADP+ in the cytoplasm. 5-methyl-3-oxo-hexanoyl-ACPNADP+ oxidoreductase (EC 1.1.1.100), encoded by ERR2221374.contigs.RAST.CDS.1827 or ERR2221374.contigs.RAST.CDS.1227 or ERR2221374.contigs.RAST.CDS.2927 or ERR2221374.contigs.RAST.CDS.1826. MetaNetX MNXR27659.
- 5-methyl-3-hydroxy-hexanoyl-ACP => 5-methyl-trans-hex-2-enoyl-ACP + H2O in the cytoplasm. 5-methyl-3-hydroxy-hexanoyl-ACP hydro-lyase (EC 4.2.1.59), no gene assigned. MetaNetX MNXR27660.
- 5-methyl-trans-hex-2-enoyl-ACP + H+ + NADH => 5-methyl-hexanoyl-ACP + NAD+ in the cytoplasm. 5-methyl-trans-hex-2-enoyl-ACPNAD+ oxidoreductase (A-specific) (EC 1.3.1.9), encoded by ERR2221374.contigs.RAST.CDS.3024. MetaNetX MNXR27713.
- 5-methyl-hexanoyl-ACP + H+ + Malonyl-[acyl-carrier protein] => 7-methyl-3-oxo-octanoyl-ACP + acyl carrier protein + CO2 in the cytoplasm. 5-methyl-hexanoyl-ACPmalonyl-[acyl-carrier-protein] C-acyltransferase (decarboxylating) (EC 2.3.1.41), encoded by ERR2221374.contigs.RAST.CDS.879 and (ERR2221374.contigs.RAST.CDS.3310 or ERR2221374.contigs.RAST.CDS.2019 or ERR2221374.contigs.RAST.CDS.1830). MetaNetX MNXR47562.
- 7-methyl-3-oxo-octanoyl-ACP + H+ + NADPH <=> 7-methyl-3-hydroxy-octanoyl-ACP + NADP+ in the cytoplasm. 7-methyl-3-oxo-octanoyl-ACPNADP+ oxidoreductase (EC 1.1.1.100), encoded by ERR2221374.contigs.RAST.CDS.1826 or ERR2221374.contigs.RAST.CDS.1227 or ERR2221374.contigs.RAST.CDS.1827 or ERR2221374.contigs.RAST.CDS.2927. MetaNetX MNXR27663.
- 7-methyl-3-hydroxy-octanoyl-ACP => 7-methyl-trans-oct-2-enoyl-ACP + H2O in the cytoplasm. 7-methyl-3-hydroxy-octanoyl-ACP hydro-lyase (EC 4.2.1.59), no gene assigned. MetaNetX MNXR27664.
- 7-methyl-trans-oct-2-enoyl-ACP + H+ + NADH => 7-methyl-octanoyl-ACP + NAD+ in the cytoplasm. 7-methyl-trans-oct-2-enoyl-ACPNAD+ oxidoreductase (A-specific) (EC 1.3.1.9), encoded by ERR2221374.contigs.RAST.CDS.3024. MetaNetX MNXR27714.
- 7-methyl-octanoyl-ACP + H+ + Malonyl-[acyl-carrier protein] => 9-methyl-3-oxo-decanoyl-ACP + acyl carrier protein + CO2 in the cytoplasm. 7-methyl-octanoyl-ACPmalonyl-[acyl-carrier-protein] C-acyltransferase (decarboxylating) (EC 2.3.1.41), encoded by ERR2221374.contigs.RAST.CDS.879 and (ERR2221374.contigs.RAST.CDS.2019 or ERR2221374.contigs.RAST.CDS.1830 or ERR2221374.contigs.RAST.CDS.3310). MetaNetX MNXR47563.
- 9-methyl-3-oxo-decanoyl-ACP + H+ + NADPH <=> 9-methyl-3-hydroxy-decanoyl-ACP + NADP+ in the cytoplasm. 9-methyl-3-oxo-decanoyl-ACPNADP+ oxidoreductase (EC 1.1.1.100), encoded by ERR2221374.contigs.RAST.CDS.1826 or ERR2221374.contigs.RAST.CDS.1827 or ERR2221374.contigs.RAST.CDS.1227 or ERR2221374.contigs.RAST.CDS.2927. MetaNetX MNXR27667.
- 9-methyl-3-hydroxy-decanoyl-ACP => 9-methyl-trans-dec-2-enoyl-ACP + H2O in the cytoplasm. 9-methyl-3-hydroxy-decanoyl-ACP hydro-lyase (EC 4.2.1.59), no gene assigned. MetaNetX MNXR27668.
- 9-methyl-trans-dec-2-enoyl-ACP + H+ + NADH => 9-methyl-decanoyl-ACP + NAD+ in the cytoplasm. 9-methyl-trans-dec-2-enoyl-ACPNAD+ oxidoreductase (A-specific) (EC 1.3.1.9), encoded by ERR2221374.contigs.RAST.CDS.3024. MetaNetX MNXR27715.
- 9-methyl-decanoyl-ACP + H+ + Malonyl-[acyl-carrier protein] => 11-methyl-3-oxo-dodecanoyl-ACP + acyl carrier protein + CO2 in the cytoplasm. 9-methyl-decanoyl-ACPmalonyl-[acyl-carrier-protein] C-acyltransferase (decarboxylating) (EC 2.3.1.41), encoded by ERR2221374.contigs.RAST.CDS.879 and (ERR2221374.contigs.RAST.CDS.2019 or ERR2221374.contigs.RAST.CDS.1830 or ERR2221374.contigs.RAST.CDS.3310). MetaNetX MNXR47564.
- 11-methyl-3-oxo-dodecanoyl-ACP + H+ + NADPH <=> 11-methyl-3-hydroxy-dodecanoyl-ACP + NADP+ in the cytoplasm. 11-methyl-3-oxo-dodecanoyl-ACPNADP+ oxidoreductase (EC 1.1.1.100), encoded by ERR2221374.contigs.RAST.CDS.1826 or ERR2221374.contigs.RAST.CDS.2927 or ERR2221374.contigs.RAST.CDS.1227 or ERR2221374.contigs.RAST.CDS.1827. MetaNetX MNXR27671.
- 11-methyl-3-hydroxy-dodecanoyl-ACP => 11-methyl-trans-dodec-2-enoyl-ACP + H2O in the cytoplasm. 11-methyl-3-hydroxy-dodecanoyl-ACP hydro-lyase (EC 4.2.1.59), no gene assigned. MetaNetX MNXR27672.
- 11-methyl-trans-dodec-2-enoyl-ACP + H+ + NADH => 11-methyl-dodecanoyl-ACP + NAD+ in the cytoplasm. 11-methyl-trans-dodec-2-enoyl-ACPNAD+ oxidoreductase (A-specific) (EC 1.3.1.9), encoded by ERR2221374.contigs.RAST.CDS.3024. MetaNetX MNXR27716.
- 2-methylbutanoyl-ACP,2-methylbutyryl-ACP + H+ + Malonyl-[acyl-carrier protein] => 4-methyl-3-oxo-hexanoyl-ACP + acyl carrier protein + CO2 in the cytoplasm. 4-methyl-3-oxo-hexanoyl-ACPmalonyl-[acyl-carrier-protein] C-acyltransferase (decarboxylating) (EC 2.3.1.41), encoded by (ERR2221374.contigs.RAST.CDS.2019 or ERR2221374.contigs.RAST.CDS.1830 or ERR2221374.contigs.RAST.CDS.3310) and ERR2221374.contigs.RAST.CDS.879. MetaNetX MNXR47554.
- 4-methyl-3-oxo-hexanoyl-ACP + H+ + NADPH <=> 4-methyl-3-hydroxy-hexanoyl-ACP + NADP+ in the cytoplasm. 4-methyl-3-oxo-hexanoyl-ACPNADP+ oxidoreductase (EC 1.1.1.100), encoded by ERR2221374.contigs.RAST.CDS.1826 or ERR2221374.contigs.RAST.CDS.2927 or ERR2221374.contigs.RAST.CDS.1227 or ERR2221374.contigs.RAST.CDS.1827. MetaNetX MNXR27634.
- 4-methyl-3-hydroxy-hexanoyl-ACP => 4-methyl-trans-hex-2-enoyl-ACP + H2O in the cytoplasm. 4-methyl-3-hydroxy-hexanoyl-ACP hydro-lyase (EC 4.2.1.59), no gene assigned. MetaNetX MNXR27635.
- 4-methyl-trans-hex-2-enoyl-ACP + H+ + NADH => 4-methyl-hexanoyl-ACP + NAD+ in the cytoplasm. 4-methyl-trans-hex-2-enoyl-ACPNAD+ oxidoreductase (A-specific) (EC 1.3.1.9), encoded by ERR2221374.contigs.RAST.CDS.3024. MetaNetX MNXR27707.
- 4-methyl-hexanoyl-ACP + H+ + Malonyl-[acyl-carrier protein] => 6-methyl-3-oxo-octanoyl-ACP + acyl carrier protein + CO2 in the cytoplasm. 4-methyl-hexanoyl-ACPmalonyl-[acyl-carrier-protein] C-acyltransferase (decarboxylating) (EC 2.3.1.41), encoded by ERR2221374.contigs.RAST.CDS.879 and (ERR2221374.contigs.RAST.CDS.3310 or ERR2221374.contigs.RAST.CDS.1830 or ERR2221374.contigs.RAST.CDS.2019). MetaNetX MNXR47555.
- 6-methyl-3-oxo-octanoyl-ACP + H+ + NADPH <=> 6-methyl-3-hydroxy-octanoyl-ACP + NADP+ in the cytoplasm. 6-methyl-3-oxo-octanoyl-ACPNADP+ oxidoreductase (EC 1.1.1.100), encoded by ERR2221374.contigs.RAST.CDS.1826 or ERR2221374.contigs.RAST.CDS.2927 or ERR2221374.contigs.RAST.CDS.1827 or ERR2221374.contigs.RAST.CDS.1227. MetaNetX MNXR27638.
- 6-methyl-3-hydroxy-octanoyl-ACP => 6-methyl-trans-oct-2-enoyl-ACP + H2O in the cytoplasm. 6-methyl-3-hydroxy-octanoyl-ACP hydro-lyase (EC 4.2.1.59), no gene assigned. MetaNetX MNXR27639.
- 6-methyl-trans-oct-2-enoyl-ACP + H+ + NADH => 6-methyl-octanoyl-ACP + NAD+ in the cytoplasm. 6-methyl-trans-oct-2-enoyl-ACPNAD+ oxidoreductase (A-specific) (EC 1.3.1.9), encoded by ERR2221374.contigs.RAST.CDS.3024. MetaNetX MNXR27708.
- 6-methyl-octanoyl-ACP + H+ + Malonyl-[acyl-carrier protein] => 8-methyl-3-oxo-decanoyl-ACP + acyl carrier protein + CO2 in the cytoplasm. 6-methyl-octanoyl-ACPmalonyl-[acyl-carrier-protein] C-acyltransferase (decarboxylating) (EC 2.3.1.41), encoded by ERR2221374.contigs.RAST.CDS.879 and (ERR2221374.contigs.RAST.CDS.1830 or ERR2221374.contigs.RAST.CDS.2019 or ERR2221374.contigs.RAST.CDS.3310). MetaNetX MNXR47556.
- 8-methyl-3-oxo-decanoyl-ACP + H+ + NADPH <=> 8-methyl-3-hydroxy-decanoyl-ACP + NADP+ in the cytoplasm. 8-methyl-3-oxo-decanoyl-ACPNADP+ oxidoreductase (EC 1.1.1.100), encoded by ERR2221374.contigs.RAST.CDS.2927 or ERR2221374.contigs.RAST.CDS.1227 or ERR2221374.contigs.RAST.CDS.1827 or ERR2221374.contigs.RAST.CDS.1826. MetaNetX MNXR27642.
- 8-methyl-3-hydroxy-decanoyl-ACP => 8-methyl-trans-dec-2-enoyl-ACP + H2O in the cytoplasm. 8-methyl-3-hydroxy-decanoyl-ACP hydro-lyase (EC 4.2.1.59), no gene assigned. MetaNetX MNXR27643.
- 8-methyl-trans-dec-2-enoyl-ACP + H+ + NADH => 8-methyl-decanoyl-ACP + NAD+ in the cytoplasm. 8-methyl-trans-dec-2-enoyl-ACPNAD+ oxidoreductase (A-specific) (EC 1.3.1.9), encoded by ERR2221374.contigs.RAST.CDS.3024. MetaNetX MNXR27709.
- 8-methyl-decanoyl-ACP + H+ + Malonyl-[acyl-carrier protein] => 10-methyl-3-oxo-dodecanoyl-ACP + acyl carrier protein + CO2 in the cytoplasm. 8-methyl-decanoyl-ACPmalonyl-[acyl-carrier-protein] C-acyltransferase (decarboxylating) (EC 2.3.1.41), encoded by ERR2221374.contigs.RAST.CDS.879 and (ERR2221374.contigs.RAST.CDS.3310 or ERR2221374.contigs.RAST.CDS.2019 or ERR2221374.contigs.RAST.CDS.1830). MetaNetX MNXR47557.
- 10-methyl-3-oxo-dodecanoyl-ACP + H+ + NADPH <=> 10-methyl-3-hydroxy-dodecanoyl-ACP + NADP+ in the cytoplasm. 10-methyl-3-oxo-dodecanoyl-ACPNADP+ oxidoreductase (EC 1.1.1.100), encoded by ERR2221374.contigs.RAST.CDS.2927 or ERR2221374.contigs.RAST.CDS.1827 or ERR2221374.contigs.RAST.CDS.1227 or ERR2221374.contigs.RAST.CDS.1826. MetaNetX MNXR27646.
- 10-methyl-3-hydroxy-dodecanoyl-ACP => 10-methyl-trans-dodec-2-enoyl-ACP + H2O in the cytoplasm. 10-methyl-3-hydroxy-dodecanoyl-ACP hydro-lyase (EC 4.2.1.59), no gene assigned. MetaNetX MNXR27647.
- 10-methyl-trans-dodec-2-enoyl-ACP + H+ + NADH => 10-methyl-dodecanoyl-ACP + NAD+ in the cytoplasm. 10-methyl-trans-dodec-2-enoyl-ACPNAD+ oxidoreductase (A-specific) (EC 1.3.1.9), encoded by ERR2221374.contigs.RAST.CDS.3024. MetaNetX MNXR27710.
- 4-methyl-pentanoyl-ACP + H+ + Malonyl-[acyl-carrier protein] => 6-methyl-3-oxo-heptanoyl-ACP + acyl carrier protein + CO2 in the cytoplasm. 4-methyl-pentanoyl-ACPmalonyl-[acyl-carrier-protein] C-acyltransferase (decarboxylating) (EC 2.3.1.41), encoded by (ERR2221374.contigs.RAST.CDS.3310 or ERR2221374.contigs.RAST.CDS.2019 or ERR2221374.contigs.RAST.CDS.1830) and ERR2221374.contigs.RAST.CDS.879. MetaNetX MNXR47569.
- 6-methyl-3-oxo-heptanoyl-ACP + H+ + NADPH <=> 6-methyl-3-hydroxy-heptanoyl-ACP + NADP+ in the cytoplasm. 6-methyl-3-oxo-heptanoyl-ACPNADP+ oxidoreductase (EC 1.1.1.100), encoded by ERR2221374.contigs.RAST.CDS.1826 or ERR2221374.contigs.RAST.CDS.1827 or ERR2221374.contigs.RAST.CDS.1227 or ERR2221374.contigs.RAST.CDS.2927. MetaNetX MNXR27688.
- Butyryl-ACP (n-C4:0ACP) + H+ + Malonyl-[acyl-carrier protein] => 3-Oxohexanoyl-[acyl-carrier protein] + acyl carrier protein + CO2 in the cytoplasm. 3-oxoacyl-[acyl-carrier-protein] synthase (n-C6:0) (EC 2.3.1.41), encoded by ERR2221374.contigs.RAST.CDS.879 and (ERR2221374.contigs.RAST.CDS.1830 or ERR2221374.contigs.RAST.CDS.2019 or ERR2221374.contigs.RAST.CDS.3310). MetaNetX MNXR81385.
- 3-Oxohexanoyl-[acyl-carrier protein] + H+ + NADPH <=> (R)-3-Hydroxyhexanoyl-[acyl-carrier protein] + NADP+ in the cytoplasm. 3-oxoacyl-[acyl-carrier-protein] reductase (n-C6:0) (EC 1.1.1.100), encoded by ERR2221374.contigs.RAST.CDS.1826 or ERR2221374.contigs.RAST.CDS.2927 or ERR2221374.contigs.RAST.CDS.1827 or ERR2221374.contigs.RAST.CDS.1227. MetaNetX MNXR68190.
- 6-methyl-heptanoyl-ACP + H+ + Malonyl-[acyl-carrier protein] => 8-methyl-3-oxo-nonanoyl-ACP + acyl carrier protein + CO2 in the cytoplasm. 6-methyl-heptanoyl-ACPmalonyl-[acyl-carrier-protein] C-acyltransferase (decarboxylating) (EC 2.3.1.41), encoded by (ERR2221374.contigs.RAST.CDS.3310 or ERR2221374.contigs.RAST.CDS.1830 or ERR2221374.contigs.RAST.CDS.2019) and ERR2221374.contigs.RAST.CDS.879. MetaNetX MNXR47570.
- 8-methyl-3-oxo-nonanoyl-ACP + H+ + NADPH <=> 8-methyl-3-hydroxy-nonanoyl-ACP + NADP+ in the cytoplasm. 8-methyl-3-oxo-nonanoyl-ACPNADP+ oxidoreductase (EC 1.1.1.100), encoded by ERR2221374.contigs.RAST.CDS.2927 or ERR2221374.contigs.RAST.CDS.1227 or ERR2221374.contigs.RAST.CDS.1827 or ERR2221374.contigs.RAST.CDS.1826. MetaNetX MNXR27692.
- H+ + Hexanoyl-ACP (n-C6:0ACP) + Malonyl-[acyl-carrier protein] => 3-Oxooctanoyl-[acyl-carrier protein] + acyl carrier protein + CO2 in the cytoplasm. 3-oxoacyl-[acyl-carrier-protein] synthase (n-C8:0) (EC 2.3.1.41), encoded by ERR2221374.contigs.RAST.CDS.879 and (ERR2221374.contigs.RAST.CDS.2019 or ERR2221374.contigs.RAST.CDS.1830 or ERR2221374.contigs.RAST.CDS.3310). MetaNetX MNXR81386.
- 3-Oxooctanoyl-[acyl-carrier protein] + H+ + NADPH <=> (R)-3-Hydroxyoctanoyl-[acyl-carrier protein] + NADP+ in the cytoplasm. 3-oxoacyl-[acyl-carrier-protein] reductase (n-C8:0) (EC 1.1.1.100), encoded by ERR2221374.contigs.RAST.CDS.2927 or ERR2221374.contigs.RAST.CDS.1827 or ERR2221374.contigs.RAST.CDS.1227 or ERR2221374.contigs.RAST.CDS.1826. MetaNetX MNXR68191.
- 8-methyl-nonanoyl-ACP + H+ + Malonyl-[acyl-carrier protein] => 10-methyl-3-oxo-undecanoyl-ACP + acyl carrier protein + CO2 in the cytoplasm. 8-methyl-nonanoyl-ACPmalonyl-[acyl-carrier-protein] C-acyltransferase (decarboxylating) (EC 2.3.1.41), encoded by (ERR2221374.contigs.RAST.CDS.3310 or ERR2221374.contigs.RAST.CDS.2019 or ERR2221374.contigs.RAST.CDS.1830) and ERR2221374.contigs.RAST.CDS.879. MetaNetX MNXR47571.
- 10-methyl-3-oxo-undecanoyl-ACP + H+ + NADPH <=> 10-methyl-3-hydroxy-undecanoyl-ACP + NADP+ in the cytoplasm. 10-methyl-3-oxo-undecanoyl-ACPNADP+ oxidoreductase (EC 1.1.1.100), encoded by ERR2221374.contigs.RAST.CDS.2927 or ERR2221374.contigs.RAST.CDS.1827 or ERR2221374.contigs.RAST.CDS.1227 or ERR2221374.contigs.RAST.CDS.1826. MetaNetX MNXR27696.
- Acetyl-ACP + H+ + Malonyl-[acyl-carrier protein] => acyl carrier protein + Acetoacetyl-ACP + CO2 in the cytoplasm. beta-ketoacyl-ACP synthase (EC 2.3.1.41), encoded by (ERR2221374.contigs.RAST.CDS.3310 or ERR2221374.contigs.RAST.CDS.1830 or ERR2221374.contigs.RAST.CDS.2019) and ERR2221374.contigs.RAST.CDS.879. MetaNetX MNXR83172.
- Acetoacetyl-ACP + H+ + NADPH <=> (3R)-3-Hydroxyacyl-[acyl-carrier protein] + NADP+ in the cytoplasm. 3-oxoacyl-[acyl-carrier-protein] reductase (n-C4:0) (EC 1.1.1.100), encoded by ERR2221374.contigs.RAST.CDS.2927 or ERR2221374.contigs.RAST.CDS.1227 or ERR2221374.contigs.RAST.CDS.1827 or ERR2221374.contigs.RAST.CDS.1826. MetaNetX MNXR74285.
- 10-methyl-trans-undec-2-enoyl-ACP + H+ + NADH => 10-methyl-undecanoyl-ACP + NAD+ in the cytoplasm. 10-methyl-trans-undec-2-enoyl-ACPNAD+ oxidoreductase (A-specific) (EC 1.3.1.9), encoded by ERR2221374.contigs.RAST.CDS.3024. MetaNetX MNXR27722.
- H+ + NADH + trans-Dodec-2-enoyl-[acyl-carrier protein] => Dodecanoyl-ACP (n-C12:0ACP) + NAD+ in the cytoplasm. enoyl-[acyl-carrier-protein] reductase (NADH) (n-C12:0) (EC 1.3.1.9), encoded by ERR2221374.contigs.RAST.CDS.3024. MetaNetX MNXR68770.
- 12-methyl-trans-tridec-2-enoyl-ACP + H+ + NADH => 12-methyl-tridecanoyl-ACP + NAD+ in the cytoplasm. 12-methyl-trans-tridec-2-enoyl-ACPNAD+ oxidoreductase (A-specific) (EC 1.3.1.9), encoded by ERR2221374.contigs.RAST.CDS.3024. MetaNetX MNXR27723.
- H+ + NADH + trans-Tetradec-2-enoyl-[acyl-carrier protein] => Myristoyl-ACP (n-C14:0ACP) + NAD+ in the cytoplasm. enoyl-[acyl-carrier-protein] reductase (NADH) (n-C14:0) (EC 1.3.1.9), encoded by ERR2221374.contigs.RAST.CDS.3024. MetaNetX MNXR68773.
- 14-methyl-trans-pentadec-2-enoyl-ACP + H+ + NADH => 14-methyl-pentadecanoyl-ACP + NAD+ in the cytoplasm. 14-methyl-trans-pentadec-2-enoyl-ACPNAD+ oxidoreductase (A-specific) (EC 1.3.1.9), encoded by ERR2221374.contigs.RAST.CDS.3024. MetaNetX MNXR27724.
- H+ + NADH + trans-Hexadec-2-enoyl-[acyl-carrier protein] => NAD+ + Palmitoyl-ACP (n-C16:0ACP) in the cytoplasm. enoyl-[acyl-carrier-protein] reductase (NADH) (n-C16:0) (EC 1.3.1.9), encoded by ERR2221374.contigs.RAST.CDS.3024. MetaNetX MNXR74372.
- H+ + NADH + trans-octadec-2-enoyl-[acyl-carrier protein] => NAD+ + Octadecanoyl-ACP (n-C18:0ACP) in the cytoplasm. enoyl-[acyl-carrier-protein] reductase (NADH) (n-C18:0) (EC 1.3.1.9), encoded by ERR2221374.contigs.RAST.CDS.3024. MetaNetX MNXR27738.
- But-2-enoyl-[acyl-carrier protein] + H+ + NADH => Butyryl-ACP (n-C4:0ACP) + NAD+ in the cytoplasm. enoyl-[acyl-carrier-protein] reductase (NADH) (n-C4:0) (EC 1.3.1.9), encoded by ERR2221374.contigs.RAST.CDS.3024.
- 4-methyl-trans-pent-2-enoyl-ACP + H+ + NADH => 4-methyl-pentanoyl-ACP + NAD+ in the cytoplasm. 4-methyl-trans-pent-2-enoyl-ACPNAD+ oxidoreductase (A-specific) (EC 1.3.1.9), encoded by ERR2221374.contigs.RAST.CDS.3024. MetaNetX MNXR27719.
- H+ + NADH + trans-Hex-2-enoyl-[acyl-carrier protein] => Hexanoyl-ACP (n-C6:0ACP) + NAD+ in the cytoplasm. enoyl-[acyl-carrier-protein] reductase (NADH) (n-C6:0) (EC 1.3.1.9), encoded by ERR2221374.contigs.RAST.CDS.3024. MetaNetX MNXR68780.
- 6-methyl-trans-hept-2-enoyl-ACP + H+ + NADH => 6-methyl-heptanoyl-ACP + NAD+ in the cytoplasm. 6-methyl-trans-hept-2-enoyl-ACPNAD+ oxidoreductase (A-specific) (EC 1.3.1.9), encoded by ERR2221374.contigs.RAST.CDS.3024. MetaNetX MNXR27720.
- H+ + NADH + trans-Oct-2-enoyl-[acyl-carrier protein] => NAD+ + Octanoyl-ACP (n-C8:0ACP) in the cytoplasm. enoyl-[acyl-carrier-protein] reductase (NADH) (n-C8:0) (EC 1.3.1.9), encoded by ERR2221374.contigs.RAST.CDS.3024. MetaNetX MNXR68782.
- 8-methyl-trans-non-2-enoyl-ACP + H+ + NADH => 8-methyl-nonanoyl-ACP + NAD+ in the cytoplasm. 8-methyl-trans-non-2-enoyl-ACPNAD+ oxidoreductase (A-specific) (EC 1.3.1.9), encoded by ERR2221374.contigs.RAST.CDS.3024. MetaNetX MNXR27721.
- (R)-3-hydroxybutanoyl-CoA(4-) <=> crotonoyl-CoA(4-) + H2O in the cytoplasm. 3-hydroxyacyl-CoA ((R)-3-hydroxybutanoyl-CoA) (EC 4.2.1.55), encoded by ERR2221374.contigs.RAST.CDS.1077. MetaNetX MNXR154.
- ATP + CoA + tetradecanoate (n-C14:0) => AMP + Diphosphate + Tetradecanoyl-CoA (n-C14:0CoA) in the cytoplasm. Fatty-Acid- Coenzyme A Ligase (Tetradecanoate) (EC 6.2.1.3), encoded by ERR2221374.contigs.RAST.CDS.1828 or ERR2221374.contigs.RAST.CDS.624 or ERR2221374.contigs.RAST.CDS.708 or ERR2221374.contigs.RAST.CDS.3655 or ERR2221374.contigs.RAST.CDS.709.
- ATP + CoA + Hexadecanoate (n-C16:0) => AMP + Palmitoyl-CoA (n-C16:0CoA) + Diphosphate in the cytoplasm. C160 Fatty Acid Activation (EC 6.2.1.3), encoded by ERR2221374.contigs.RAST.CDS.624 or ERR2221374.contigs.RAST.CDS.1828 or ERR2221374.contigs.RAST.CDS.709 or ERR2221374.contigs.RAST.CDS.3655 or ERR2221374.contigs.RAST.CDS.708.
- ATP + CoA + Hexadecenoate (n-C16:1) <=> AMP + Hexadecenoyl-CoA (n-C16:1CoA) + Diphosphate in the cytoplasm. Fatty-Acid- Coenzyme A Ligase (Hexadecenoate), encoded by ERR2221374.contigs.RAST.CDS.624 or ERR2221374.contigs.RAST.CDS.1828 or ERR2221374.contigs.RAST.CDS.3655 or ERR2221374.contigs.RAST.CDS.708 or ERR2221374.contigs.RAST.CDS.709. MetaNetX MNXR99156.
- ATP + CoA + octadecanoate (n-C18:0) => AMP + Diphosphate + Stearoyl-CoA (n-C18:0CoA) in the cytoplasm. C180 Fatty Acid Activation (EC 6.2.1.3), encoded by ERR2221374.contigs.RAST.CDS.624 or ERR2221374.contigs.RAST.CDS.1828 or ERR2221374.contigs.RAST.CDS.3655 or ERR2221374.contigs.RAST.CDS.708 or ERR2221374.contigs.RAST.CDS.709.
- ATP + CoA + octadecenoate (n-C18:1) => AMP + Octadecenoyl-CoA (n-C18:1CoA) + Diphosphate in the cytoplasm. C181 Fatty Acid Activation (EC 6.2.1.3), encoded by ERR2221374.contigs.RAST.CDS.1828 or ERR2221374.contigs.RAST.CDS.624 or ERR2221374.contigs.RAST.CDS.3655 or ERR2221374.contigs.RAST.CDS.708 or ERR2221374.contigs.RAST.CDS.709.
- ATP + CoA + Fatty acid (Anteiso-C15:0) <=> fa4coa,Anteiso-C15:0 CoA Anteisopentadecanoyl-CoA + AMP + Diphosphate in the cytoplasm. fatty-acid--CoA ligase (ANTEISO15) (EC 6.2.1.3), encoded by ERR2221374.contigs.RAST.CDS.1828 or ERR2221374.contigs.RAST.CDS.624 or ERR2221374.contigs.RAST.CDS.709 or ERR2221374.contigs.RAST.CDS.3655 or ERR2221374.contigs.RAST.CDS.708. MetaNetX MNXR27602.
- ATP + CoA + Fatty acid (Anteiso-C17:0) <=> fa12coa,Anteiso-C17:0 CoA Anteisoheptadecanoyl-CoA + AMP + Diphosphate in the cytoplasm. fatty-acid--CoA ligase (ANTEISO17) (EC 6.2.1.3), encoded by ERR2221374.contigs.RAST.CDS.708 or ERR2221374.contigs.RAST.CDS.3655 or ERR2221374.contigs.RAST.CDS.709 or ERR2221374.contigs.RAST.CDS.1828 or ERR2221374.contigs.RAST.CDS.624. MetaNetX MNXR27605.
- ATP + CoA + Fatty acid (Iso-C14:0) <=> AMP + fa1coa,Iso-C14:0 CoA Isotetradecanoyl-CoA + Diphosphate in the cytoplasm. fatty-acid--CoA ligase (ISO14) (EC 6.2.1.3), encoded by ERR2221374.contigs.RAST.CDS.1828 or ERR2221374.contigs.RAST.CDS.624 or ERR2221374.contigs.RAST.CDS.3655 or ERR2221374.contigs.RAST.CDS.708 or ERR2221374.contigs.RAST.CDS.709. MetaNetX MNXR27601.
- ATP + CoA + Fatty acid (Iso-C15:0) <=> AMP + fa3coa,Iso-C15:0 CoA Isopentadecanoyl-CoA + Diphosphate in the cytoplasm. fatty-acid--CoA ligase (ISO15) (EC 6.2.1.3), encoded by ERR2221374.contigs.RAST.CDS.709 or ERR2221374.contigs.RAST.CDS.708 or ERR2221374.contigs.RAST.CDS.3655 or ERR2221374.contigs.RAST.CDS.624 or ERR2221374.contigs.RAST.CDS.1828. MetaNetX MNXR27603.
- ATP + CoA + Fatty acid (iso-C16:0) <=> AMP + fa6coa,Iso-C16:0 CoA Isohexadecanoyl-CoA + Diphosphate in the cytoplasm. fatty-acid--CoA ligase (ISO16) (EC 6.2.1.3), encoded by ERR2221374.contigs.RAST.CDS.1828 or ERR2221374.contigs.RAST.CDS.624 or ERR2221374.contigs.RAST.CDS.709 or ERR2221374.contigs.RAST.CDS.3655 or ERR2221374.contigs.RAST.CDS.708. MetaNetX MNXR27604.
- ATP + CoA + Fatty acid (Iso-C17:0) <=> AMP + fa11coa, Iso-C17:0 CoA Isoheptadecanoyl-CoA + Diphosphate in the cytoplasm. fatty-acid--CoA ligase (ISO17) (EC 6.2.1.3), encoded by ERR2221374.contigs.RAST.CDS.1828 or ERR2221374.contigs.RAST.CDS.624 or ERR2221374.contigs.RAST.CDS.3655 or ERR2221374.contigs.RAST.CDS.708 or ERR2221374.contigs.RAST.CDS.709. MetaNetX MNXR27606.

Genes: ERR2221374.contigs.RAST.CDS.2927, ERR2221374.contigs.RAST.CDS.1227, ERR2221374.contigs.RAST.CDS.1827, ERR2221374.contigs.RAST.CDS.1826, ERR2221374.contigs.RAST.CDS.879, ERR2221374.contigs.RAST.CDS.3310, ERR2221374.contigs.RAST.CDS.2019, ERR2221374.contigs.RAST.CDS.1830, ERR2221374.contigs.RAST.CDS.3024, ERR2221374.contigs.RAST.CDS.1077, ERR2221374.contigs.RAST.CDS.1828, ERR2221374.contigs.RAST.CDS.624, ERR2221374.contigs.RAST.CDS.708, ERR2221374.contigs.RAST.CDS.3655, ERR2221374.contigs.RAST.CDS.709

Subsystem: Fatty acid synthesis